One subsystem of EMBL GEMs Bradyrhizobium japonicum USDA 6, a genome-scale metabolic model of Bradyrhizobium japonicum USDA 6: 3 reactions and 7 genes.
The model file names no subsystems; reactions are grouped by the subsystem or pathway that their identifiers have in BiGG, VMH, KEGG or MetaCyc, so a group may be only a fragment of its pathway.

1. Alcohol dehydrogenase  glycerol  NADP, EC 1.1.1.72
   D-Glyceraldehyde + H+ + NADPH → Glycerol + NADP+  (cytosol)
   Genes: WP_014490465.1 or WP_014492035.1 or WP_014493570.1

2. Dihydroxyacetone kinase, EC 2.7.1.29
   ATP + Dihydroxyacetone → ADP + Dihydroxyacetone phosphate + H+  (cytosol)
   Genes: WP_014496591.1

3. D-Glyceraldehyde dehydrogenase, EC 1.2.1.3
   D-Glyceraldehyde + H2O + NAD+ → (R)-Glycerate + 2 H+ + NADH  (cytosol)
   Genes: QIH94_RS04875 [WP_014491846_1] or WP_014495010.1 or WP_014495959.1

Subsystem: Glycerolipid metabolism